2015_11_23_fitted_model (marichards/methanococcus): Lysine Biosynthesis DAP Pathway
Organism: an organism or community that the file does not name
7 reactions and 6 genes.

1. L-Aspartate-4-semialdehyde hydro-lyase (adding pyruvate and, EC 4.2.1.52
   L-Aspartate4-semialdehyde + Pyruvate → H+ + 2 H2O + Dihydrodipicolinate  (cytosol)
   Genes: mmp0576

2. 2,3,4,5-Tetrahydrodipicolinate:NADP+ oxidoreductase, EC 1.3.1.26
   H+ + NADPH + Dihydrodipicolinate → NADP + tetrahydrodipicolinate  (cytosol)
   Genes: mmp0923

3. Acetyl-CoA:L-2,3,4,5-tetrahydrodipicolinate N2-acetyltransferase, EC 2.3.1.89
   Acetyl-CoA + H2O + tetrahydrodipicolinate → CoA + L-2-Acetamido-6-oxopimelate  (cytosol)
   Genes: mmp0350

4. Acetyl-L,L-diaminopimelate aminotransferase, EC 2.6.1.-
   L-Glutamate + L-2-Acetamido-6-oxopimelate → 2-Oxoglutarate + N-acetyl-LL-2,6-diaminopimelate  (cytosol)
   Genes: mmp1072

5. N6-Acetyl-LL-2,6-diaminoheptanedioate amidohydrolase, EC 3.5.1.47
   H2O + N-acetyl-LL-2,6-diaminopimelate → Acetate + LL-2,6-Diaminopimelate  (cytosol)

6. LL-2,6-Diaminoheptanedioate 2-epimerase, EC 5.1.1.7
   LL-2,6-Diaminopimelate ⇌ meso-2,6-Diaminopimelate  (cytosol)
   Genes: mmp0917

7. meso-2,6-Diaminoheptanedioate carboxy-lyase, EC 4.1.1.20
   H+ + meso-2,6-Diaminopimelate → CO2 + L-Lysine  (cytosol)
   Genes: mmp1200